One subsystem of KBase model GCF_000218895.1, a genome-scale metabolic model of Runella slithyformis DSM 19594: 23 reactions and 22 genes.
The model file names no subsystems; reactions are grouped by the subsystem or pathway that their identifiers have in BiGG, VMH, KEGG or MetaCyc, so a group may be only a fragment of its pathway.

1. trans-4-Hydroxy-L-proline 2-epimerase, EC 5.1.1.8
   trans-4-Hydroxy-L-proline <=> cis-4-Hydroxy-D-proline  (cytosol)
   Genes: RUNSL_RS12670
   KEGG R03296

2. N2-succinyl-L-ornithine:2-oxoglutarate 5-aminotransferase, EC 2.6.1.13, 2.6.1.81
   2-Oxoglutarate + N2-Succinyl-L-ornithine <=> L-Glutamate + N-Succinyl-L-glutamate 5-semialdehyde  (cytosol)
   Genes: RUNSL_RS03305
   KEGG R04217

3. ATP:L-glutamate 5-phosphotransferase, EC 2.7.2.11
   ATP + L-Glutamate <=> ADP + L-Glutamyl 5-phosphate  (cytosol)
   Genes: RUNSL_RS13010
   KEGG R00239

4. L-glutamate-5-semialdehyde:NADP+ 5-oxidoreductase (phosphorylating), EC 1.2.1.41
   NADPH + H+ + L-Glutamyl 5-phosphate => NADP + Phosphate + L-Glutamate5-semialdehyde  (cytosol)
   Genes: RUNSL_RS04540
   KEGG R03313

5. L-glutamate 5-semialdehyde dehydratase (spontaneous)
   L-Glutamate5-semialdehyde => H2O + H+ + 1-Pyrroline-5-carboxylate  (cytosol)
   KEGG R03314

6. L-Proline:NADP+ 5-oxidoreductase, EC 1.5.1.2
   NADP + L-Proline <=> NADPH + 2 H+ + 1-Pyrroline-5-carboxylate  (cytosol)
   Genes: RUNSL_RS04585
   KEGG R01251

7. L-Proline:NAD+ 5-oxidoreductase, EC 1.5.1.2
   NAD + L-Proline <=> NADH + 2 H+ + 1-Pyrroline-5-carboxylate  (cytosol)
   Genes: RUNSL_RS04585
   KEGG R01248

8. L-Ornithine:2-oxo-acid aminotransferase, EC 2.6.1.13
   2-Oxoglutarate + Ornithine <=> L-Glutamate + L-Glutamate5-semialdehyde  (cytosol)
   Genes: RUNSL_RS03305
   KEGG R00667

9. N2-Acetyl-L-ornithine:2-oxoglutarate aminotransferase, EC 2.6.1.11
   2-Oxoglutarate + N-Acetylornithine <=> L-Glutamate + 2-Acetamido-5-oxopentanoate  (cytosol)
   Genes: RUNSL_RS11775 and RUNSL_RS03305
   KEGG R02283

10. L-Glutamate 5-semialdehyde:NAD+ oxidoreductase, EC 1.2.1.88, 1.5.1.12
   H2O + NAD + L-Glutamate5-semialdehyde => NADH + L-Glutamate + 2 H+  (cytosol)
   Genes: RUNSL_RS07280
   KEGG R00245

11. 1-Pyrroline-4-hydroxy-2-carboxylate aminohydrolase (decyclizing), EC 3.5.4.22
   NH3 + 2,5-Dioxopentanoate => H2O + H+ + 1-Pyrroline-4-hydroxy-2-carboxylate  (cytosol)
   Genes: RUNSL_RS03945
   KEGG R02280

12. L-Arginine iminohydrolase, EC 3.5.3.6
   H2O + L-Arginine => NH3 + Citrulline  (cytosol)
   Genes: RUNSL_RS15485
   KEGG R00552

13. 4-Guanidinobutanamide amidohydrolase, EC 3.5.1.4
   H2O + 4-Guanidinobutanamide => NH3 + 4-Guanidinobutanoate  (cytosol)
   Genes: RUNSL_RS21705
   KEGG R03180

14. L-arginine carboxy-lyase (agmatine-forming), EC 4.1.1.19
   L-Arginine + H+ => CO2 + Agmatine  (cytosol)
   Genes: RUNSL_RS18325
   KEGG R00566

15. Agmatine iminohydrolase, EC 3.5.3.12
   H2O + Agmatine => NH3 + N-Carbamoylputrescine  (cytosol)
   Genes: RUNSL_RS17730
   KEGG R01416

16. ATP:N-acetyl-L-glutamate 5-phosphotransferase, EC 2.7.2.8
   ATP + N-Acetyl-L-glutamate <=> ADP + n-acetylglutamyl-phosphate  (cytosol)
   Genes: RUNSL_RS07240
   KEGG R02649

17. N-acetyl-L-glutamate-5-semialdehyde:NADP+ 5-oxidoreductase (phosphrylating), EC 1.2.1.38
   NADPH + H+ + n-acetylglutamyl-phosphate => NADP + Phosphate + 2-Acetamido-5-oxopentanoate  (cytosol)
   Genes: RUNSL_RS22745
   KEGG R03443

18. N2-Acetyl-L-ornithine amidohydrolase, EC 3.5.1.14, 3.5.1.16
   H2O + N-Acetylornithine <=> Acetate + Ornithine  (cytosol)
   Genes: RUNSL_RS05200 and RUNSL_RS02030
   KEGG R00669

19. L-ornithine ammonia-lyase (cyclizing; L-proline-forming), EC 4.3.1.12
   Ornithine => NH3 + L-Proline  (cytosol)
   Genes: RUNSL_RS18635
   KEGG R00671

20. Carbamoyl-phosphate:L-ornithine carbamoyltransferase, EC 2.1.3.3
   Ornithine + Carbamoylphosphate => Phosphate + H+ + Citrulline  (cytosol)
   Genes: RUNSL_RS11840
   KEGG R01398

21. L-ornithine carboxy-lyase (putrescine-forming), EC 4.1.1.17
   Ornithine + H+ => CO2 + Putrescine  (cytosol)
   KEGG R00670

22. 4-Aminobutyraldehyde:NAD+ oxidoreductase, EC 1.2.1.3
   H2O + NADP + 4-Aminobutanal => NADPH + 2 H+ + GABA  (cytosol)
   Genes: RUNSL_RS12805 and RUNSL_RS13805 and RUNSL_RS23800 and RUNSL_RS11905
   KEGG R01986

23. 4-aminobutanal:NAD+ 1-oxidoreductase, EC 1.2.1.-, 1.2.1.19, 1.2.1.3
   H2O + NAD + 4-Aminobutanal => NADH + 2 H+ + GABA  (cytosol)
   Genes: RUNSL_RS12805 and RUNSL_RS13805 and RUNSL_RS23800 and RUNSL_RS11905
   KEGG R02549

Genes: RUNSL_RS12670, RUNSL_RS03305, RUNSL_RS13010, RUNSL_RS03945, RUNSL_RS15485, RUNSL_RS18635, RUNSL_RS11775, RUNSL_RS21705, RUNSL_RS18325, RUNSL_RS07240, RUNSL_RS04585, RUNSL_RS05200, RUNSL_RS02030, RUNSL_RS12805, RUNSL_RS13805, RUNSL_RS23800, RUNSL_RS11905, RUNSL_RS04540, RUNSL_RS22745, RUNSL_RS07280, RUNSL_RS17730, RUNSL_RS11840

Subsystem: Arginine and proline metabolism